AGORA2 Escherichia coli ED1a: Tyrosine metabolism
Organism: Escherichia coli ED1a
9 reactions and 19 genes.

- 3,4-Dihydroxymandelaldehyde + H+ + NADH <=> 3,4-Dihydroxyphenylethyleneglycol + NAD+ in the cytosol. 3, 4-Dihydroxyphenylethyleneglycol:NAD+ Oxidoreductase (EC 1.1.1.1), encoded by ECED1_RS21530 or WP_001058819.1 or WP_000737366.1 or WP_000135343.1 or ECED1_RS01790 or WP_001442090.1 or ECED1_RS08260 or ECED1_RS07025 or ECED1_RS25795.
- L-Arogenate + NAD+ <=> CO2 + NADH + L-tyrosine in the cytosol. Arogenate dehydrogenase (NAD+) (EC 1.3.1.43), encoded by 585397.9.3040_10_23.peg.
- S-Adenosyl-L-methionine + NADPH + L-tyrosine <=> 5-Deoxyadenosine + H+ + Iminoglycine + L-methionine + NADP+ + p-Cresol in the cytosol. 2-iminoacetate synthase, encoded by 585397.9.4681.peg.
- 2-Oxoglutarate + L-tyrosine <=> 3-(4-hydroxyphenyl)pyruvate + L-glutamate in the cytosol. Tyrosine Transaminase (EC 2.6.1.1, 2.6.1.5, 2.6.1.57, 2.6.1.9), encoded by 585397.9.1598_21.peg or 585397.9.2382_20.peg or 585397.9.4751_16.peg or 585397.9.967_16_21.peg or 585397.9.967_16_21.peg.
- 3-(4-hydroxyphenyl)pyruvate + O2 => CO2 + homogentisate in the cytosol. 4-Hydroxyphenylpyruvate:Oxygen Oxidoreductase (EC 1.13.11.27), encoded by ECED1_RS25480 or ECED1_RS25480.
- 2 3-(4-hydroxyphenyl)pyruvate + O2 => 2 4-hydroxyphenylacetate + 2 CO2 in the cytosol. 4-Hydroxyphenylpyruvate:oxygen oxidoreductase (decarboxylating), encoded by WP_000815387.1.
- Maleylpyruvate <=> 3-Fumarylpyruvate in the cytosol. 3-Maleylpyruvate cis-trans-isomerase, encoded by WP_000861334.1.
- NAD+ + Prephenate => 3-(4-hydroxyphenyl)pyruvate + CO2 + NADH in the cytosol. prephenate dehydrogenase (EC 1.3.1.12), encoded by 585397.9.3040_10_23.peg.
- NADP+ + Prephenate => 3-(4-hydroxyphenyl)pyruvate + CO2 + NADPH in the cytosol. PrephenateNADP+ oxidoreductase(decarboxylating) (EC 1.3.1.13), encoded by ECED1_RS15395.